One subsystem of mmc11 (pvilaca/metabolicmodels), a genome-scale metabolic model of an organism or community that the file does not name: 4 reactions and 5 genes.

reaction | equation | compartment | EC | gene rule | PMID
poxB | Pyruvate [cytoplasm] + H2O [extra_organism] + Ubiquinone-8 [cytoplasm] → Acetate [cytoplasm] + CO2 [extra_organism] + Ubiquinol [cytoplasm] | several | 1.2.2.2 | xccb100_0227 | -
acsA | ATP + Acetate + CoA → Acetyl-CoA + Diphosphate + AMP | cytoplasm | 6.2.1.1 | xccb100_4261 | -
accAD | Acetyl-CoA [cytoplasm] + ATP [cytoplasm] + HCO3 [extra_organism] → Malonyl-CoA [cytoplasm] + ADP [cytoplasm] + H [cytoplasm] + p [cytoplasm] | several | 6.4.1.2 | (xccb100_2939) and (xccb100_1622) | -
pdhAB2 | Nicotinamide adenine dinucleotide-oxidized + 3-Methyl-2-oxobutanoate + CoA → CO2 + Nicotinamide adenine dinucleotide-reduced + Propionyl-CoA | cytoplasm | 1.2.4.1, 1.2.4.1 | xccb100_0463 | -

Subsystem: Pyruvate Metabolism